One subsystem of AGORA2 Bacillus cereus ISP3191, a genome-scale metabolic model of Bacillus cereus ISP3191, version 2.01: 8 reactions and 32 genes.

reaction | equation | compartment | EC | gene rule | PMID
3, 4-Dihydroxyphenylethyleneglycol:NAD+ Oxidoreductase | 3,4-Dihydroxymandelaldehyde + proton + Nicotinamide adenine dinucleotide - reduced <=> 3,4-Dihydroxyphenylethyleneglycol + Nicotinamide adenine dinucleotide | cytosol | 1.1.1.1 | WP_000645292.1 or WP_033671638.1 or WP_000437348.1 or WP_001158513.1 or IGW_RS20300 or IGW_RS02635 or IGW_RS13155 or IGW_RS11325 or WP_000644536.1 | -
3-Maleylpyruvate cis-trans-isomerase | Maleylpyruvate <=> 3-Fumarylpyruvate | cytosol | - | WP_000727473.1 or WP_002157137.1 or WP_001214187.1 or WP_000710047.1 | -
prephenate dehydrogenase | Nicotinamide adenine dinucleotide + Prephenate => 3-(4-hydroxyphenyl)pyruvate + Carbon dioxide + Nicotinamide adenine dinucleotide - reduced | cytosol | 1.3.1.12 | 1053216.3.1965_15.peg | -
4-Hydroxyphenylpyruvate:Oxygen Oxidoreductase | 3-(4-hydroxyphenyl)pyruvate + O2 => Carbon dioxide + homogentisate | cytosol | 1.13.11.27 | (IGW_RS22985 or WP_000810913.1) or (IGW_RS22985 or WP_000810913.1) | -
Homogentisate:Oxygen 1, 2-Oxidoreductase (Decyclizing) | homogentisate + O2 => 4-maleylacetoacetate + proton | cytosol | 1.13.11.5 | WP_000499919.1 or IGW_RS22975 | -
Tyrosine Transaminase | 2-Oxoglutarate + L-tyrosine <=> 3-(4-hydroxyphenyl)pyruvate + L-glutamate | cytosol | 2.6.1.1, 2.6.1.5, 2.6.1.57, 2.6.1.9 | 1053216.3.1964_17_20.peg or 1053216.3.1964_17_20.peg or 1053216.3.2172_21.peg or 1053216.3.2289_21.peg or 1053216.3.2314_21.peg or 1053216.3.3305_16_21.peg or 1053216.3.3305_16_21.peg or 1053216.3.3332_17_20.peg or 1053216.3.3332_17_20.peg | -
PrephenateNADP+ oxidoreductase(decarboxylating) | Nicotinamide adenine dinucleotide phosphate + Prephenate => 3-(4-hydroxyphenyl)pyruvate + Carbon dioxide + Nicotinamide adenine dinucleotide phosphate - reduced | cytosol | 1.3.1.13 | WP_001228117.1 or IGW_RS09915 | -
ATP:[protein]-L-tyrosine O-phosphotransferase (receptor-type) | ATP + proton + Protein tyrosine <=> Protein Tyrosine Phosphate + ADP | cytosol | - | WP_000485094.1 or WP_000695267.1 or WP_000644072.1 or WP_000886980.1 or WP_000282040.1 or WP_000270740.1 | -

Genes: WP_000645292.1, WP_033671638.1, WP_000437348.1, WP_001158513.1, IGW_RS20300, IGW_RS02635, IGW_RS13155, IGW_RS11325, WP_000644536.1, IGW_RS22985, WP_000810913.1, WP_000499919.1, IGW_RS22975, WP_000727473.1, WP_002157137.1, WP_001214187.1, WP_000710047.1, 1053216.3.1965_15.peg, WP_001228117.1, IGW_RS09915, WP_000485094.1, WP_000695267.1, WP_000644072.1, WP_000886980.1, WP_000282040.1, WP_000270740.1, 1053216.3.1964_17_20.peg, 1053216.3.2172_21.peg, 1053216.3.2289_21.peg, 1053216.3.2314_21.peg, 1053216.3.3305_16_21.peg, 1053216.3.3332_17_20.peg

Subsystem: Tyrosine metabolism